EbieneusiH348 (maureencarey/paradigm), a genome-scale metabolic model of an organism or community that the file does not name: subsystems with one or two reactions
The model file names no subsystems; reactions are grouped by the subsystem or pathway that their identifiers have in BiGG, VMH, KEGG or MetaCyc, so a group may be only a fragment of its pathway.

Biomass and maintenance functions
- ATP + H2O -> ADP + H+ + Phosphate in the cytosol. Nucleoside-triphosphatase (ATP) (EC 3.6.4.11, 3.6.3.27, 3.6.4.2, 3.6.3.15, 3.6.4.4, 3.6.3.12, 3.6.3.20, 3.6.4.9, 3.6.3.25, 3.6.3.28, 3.6.3.22, 3.6.3.5, 3.6.3.37, 3.6.3.50, 3.6.3.51, 3.6.3.6, 3.6.3.7, 3.6.4.12, 3.6.3.46, 3.6.4.3, 3.6.4.6, 3.6.3.1, 3.6.3.9, 3.6.3.19, 3.6.3.39, 3.6.3.54, 3.6.4.10, 3.6.1.3, 3.6.4.8, 3.6.3.38, 3.6.3.26, 3.6.3.3, 3.6.3.2, 3.6.3.23, 3.6.3.21, 3.6.3.29, 3.6.3.42, 3.6.3.17, 3.6.3.40, 3.6.3.32, 3.6.3.43, 3.6.3.47, 3.6.3.30, 3.6.3.31, 3.6.3.44, 3.6.3.4, 3.6.1.8, 3.6.3.48, 3.6.3.53, 3.6.4.1, 3.6.3.8, 3.6.4.5, 3.6.3.18, 3.6.3.24, 3.6.1.5, 3.6.3.36, 3.6.3.14, 3.6.3.34, 3.6.3.41, 3.6.3.35, 3.6.4.7, 3.6.3.33, 3.6.3.52, 3.6.4.13, 3.6.3.10, 3.6.3.11, 3.6.3.16, 3.6.1.15, 3.6.3.49), encoded by EBI_21720-t26_1-p1 or EBI_22534-t26_1-p1 or EBI_22915-t26_1-p1 or EBI_24863-t26_1-p1 or EBI_25443-t26_1-p1.
- ATP + H2O -> ADP + H+ + Phosphate in the cytosol. ATP maintenance requirement (EC 3.6.4.11, 3.6.3.27, 3.6.4.2, 3.6.3.15, 3.6.4.4, 3.6.3.12, 3.6.3.20, 3.6.4.9, 3.6.3.25, 3.6.3.28, 3.6.3.22, 3.6.3.5, 3.6.3.37, 3.6.3.50, 3.6.3.51, 3.6.3.6, 3.6.3.7, 3.6.4.12, 3.6.3.46, 3.6.4.3, 3.6.4.6, 3.6.3.1, 3.6.3.9, 3.6.3.19, 3.6.3.39, 3.6.3.54, 3.6.4.10, 3.6.1.3, 3.6.4.8, 3.6.3.38, 3.6.3.26, 3.6.3.3, 3.6.3.2, 3.6.3.23, 3.6.3.21, 3.6.3.29, 3.6.3.42, 3.6.3.17, 3.6.3.40, 3.6.3.32, 3.6.3.43, 3.6.3.47, 3.6.3.30, 3.6.3.31, 3.6.3.44, 3.6.3.4, 3.6.1.8, 3.6.3.48, 3.6.3.53, 3.6.4.1, 3.6.3.8, 3.6.4.5, 3.6.3.18, 3.6.3.24, 3.6.1.5, 3.6.3.36, 3.6.3.14, 3.6.3.34, 3.6.3.41, 3.6.3.35, 3.6.4.7, 3.6.3.33, 3.6.3.52, 3.6.4.13, 3.6.3.10, 3.6.3.11, 3.6.3.16, 3.6.1.15, 3.6.3.49), no gene assigned.

Folate Metabolism
- H2O + 5,10-Methenyltetrahydrofolate -> 5-Formyltetrahydrofolate + H+ in the cytosol. Tetrahydrofolate aminomethyltransferase (EC 2.1.2.10), encoded by EBI_21800-t26_1-p1 or EBI_22494-t26_1-p1.

iron metabolism
- Iron [extracellular space] -> Iron [periplasm]. Iron transporter, encoded by EBI_26170-t26_1-p1.

Lipid & Cell Wall Metabolism
- 3-hydroxy-geranyl diphsophate + Isopentenyl diphosphate -> 3-hydroxy-farnesyl diphosphate + Diphosphate in the cytosol. GRTT2, encoded by EBI_23267-t26_1-p1.
- 3-hydroxy-farnesyl diphosphate + Isopentenyl diphosphate -> 3-hydroxy-geranylgeranyl diphosphate + Diphosphate in the cytosol. FRTT2, encoded by EBI_23267-t26_1-p1.

Nucleotide Metabolism
- DTTP + H2O -> DTDP + H+ + Phosphate in the cytosol. DTTP nucleotidohydrolase (EC 3.6.1.39, 3.6.1.5), encoded by EBI_25443-t26_1-p1.
- 5-Methylcytosine + H2O + H+ -> Ammonium + Thymine in the cytosol. 5-Methylcytosine aminohydrolase (EC 3.5.4.1), encoded by EBI_25403-t26_1-p1.

Lipids
- 0.01 1 2 diacyl sn glycerol 3 phosphate + CTP + H+ -> 0.01 CDPdiacylglycerol B subtilis + Diphosphate in the cytosol. Phosphatidate cytidylyltransferase, encoded by EBI_23227-t26_1-p1.
- Acetyl-CoA + 17 H+ + 6 Malonyl CoA C24H33N7O19P3S + 12 NADPH -> 6 CO2 + 7 CoA + 5 H2O + 12 NADP+ + Tetradecanoate (n-C14:0) in the cytosol. B-ketoacyl synthetase (n-C14:0) (EC 2.3.1.41), encoded by EBI_22113-t26_1-p1 or EBI_23584-t26_1-p1.

Cell wall
- 30 H2O + 30 UDP N acetyl D galactosamine + 30 UDPglucose -> 60 H+ + Minor teichoic acid acetylgalactosamine glucose phosphate n30 + 30 UDP + 30 UMP in the cytosol. Minor teichoic acid synthesis  n30, encoded by EBI_21886-t26_1-p1.
- 45 UDP N acetyl D galactosamine + 45 UDP-D-glucuronate -> 45 H+ + Teichuronic acid GlcA GalNac 45 repeating unit + 45 UDP + 45 UMP in the cytosol. Teichuronic acid  n45   unlinked  GalNAc GlcA repeated, encoded by EBI_21886-t26_1-p1.

Pyruvate metabolism
- Acetate + ATP + CoA -> Acetyl-CoA + AMP + Diphosphate in the cytosol. Acetyl-CoA synthetase (EC 6.2.1.1), encoded by EBI_26649-t26_1-p1.
- FAD + L-Malate -> FADH2 + Oxaloacetate in the cytosol. (S)-Malate:(acceptor) oxidoreductase (EC 1.1.5.4), encoded by EBI_24507-t26_1-p1.

Glutathione metabolism
- 2 Reduced glutathione + Hydrogen peroxide -> Oxidized glutathione + 2 H2O in the cytosol. Glutathione peridoxase (EC 1.11.1.9), encoded by (EBI_25378-t26_1-p1 and EBI_25378-t26_1-p1) or EBI_25378-t26_1-p1.
- Reduced glutathione + H2O -> Cys Gly + L-Glutamate in the cytosol. Glutathione hydralase (periplasmic) (EC 3.4.19.13), no gene assigned.

ROS Detoxification
- 2 H+ + 2 Superoxide anion -> Hydrogen peroxide + O2 in the cytosol. Superoxide dismutase (EC 1.15.1.1), encoded by EBI_22568-t26_1-p1.

Cofactor and Prosthetic Group Metabolism
- Hydrogen peroxide + Reduced thioredoxin -> 2 H2O + Oxidized thioredoxin in the cytosol. Hydrogen peroxide reductase (thioredoxin) (EC 1.11.1.16), encoded by EBI_25378-t26_1-p1.

Lipopolysaccharide Biosynthesis / Recycling
- Undecaprenyl phosphate + Uridine 5''-diphospho-{beta}-4-deoxy-4-formamido-L-arabinose -> Undecaprenyl phosphate-4-amino-4-formyl-L-arabinose + UDP in the cytosol. Undecaprenyl phosphate-L-Ara4FN transferase, encoded by EBI_21886-t26_1-p1 or EBI_26419-t26_1-p1.
- ADP-D-glycero-D-manno-heptose -> ADP-L-glycero-D-manno-heptose in the cytosol. ADP-D-glycero-D-manno-heptose epimerase (EC 5.1.3.20), encoded by EBI_23618-t26_1-p1.

Riboflavin metabolism
- 2 5 diamino 6 ribitylamino 4 3H pyrimidinone 5 phosphate + H2O + H+ -> 5-Amino-6-(5'-phosphoribitylamino)uracil + Ammonium in the cytosol. 2 5 diamino 6 ribitylamino 4 3H  pyrimidinone 5  phosphate deaminase, encoded by EBI_25270-t26_1-p1.

Fatty acid biosynthesis
- ATP + CoA + Octadecadienoate n C182 -> AMP + Octadecynoyl CoA n C182CoA + Diphosphate in the cytosol. Fatty acid  CoA ligase  octadecynoate, encoded by EBI_26133-t26_1-p1.

Cholesterol metabolism
- Farnesyl diphosphate + Isopentenyl diphosphate -> Geranylgeranyl diphosphate + Diphosphate in the cytosol. Farnesyltranstransferase (EC 2.5.1.29), encoded by EBI_23267-t26_1-p1.

Fatty acid elongation
- Acetyl-CoA + 20 H+ + 7 Malonyl CoA C24H33N7O19P3S + 14 NADPH -> 7 CO2 + 8 CoA + 6 H2O + Hexadecanoate (n-C16:0) + 14 NADP+ in the cytosol. B-ketoacyl synthetase (palmitate, n-C16:0) (EC 2.3.1.41, 2.3.1.85), encoded by EBI_22113-t26_1-p1 or EBI_23584-t26_1-p1.

ORN transport
- ATP [cytosol] + H2O [cytosol] + Ornithine [extracellular space] -> ADP [cytosol] + H+ [cytosol] + Ornithine [cytosol] + Phosphate [cytosol]. Ornithine transport via ABC system (EC 3.6.3.21), encoded by EBI_27332-t26_1-p1.

Central Metabolism
- ATP + Phosphate + Pyruvate -> AMP + H+ + Phosphoenolpyruvate + Diphosphate in the cytosol. Pyruvate,phosphate dikinase. (EC 2.7.9.1), encoded by EBI_24029-t26_1-p1.
- CO2 + H2O + D-Ribulose 1,5-bisphosphate -> 2 3-Phospho-D-glycerate + 2 H+ in the cytosol. Ribulose-bisphosphate carboxylase (EC 4.1.1.39), no gene assigned.

Pyrimidine metabolism
- H2O + UTP -> H+ + Phosphate + UDP in the cytosol. Nucleoside-triphosphatase (UTP) (EC 3.6.1.39, 3.6.1.5, 3.6.1.15), encoded by EBI_25443-t26_1-p1.
- DTDP + H2O -> DTMP + H+ + Phosphate in the cytosol. DTDP phosphohydrolase (EC 3.6.1.5), encoded by EBI_25443-t26_1-p1.

tRNA Metabolism
- L-Aspartate + ATP + TRNA Asn C10H17O10PR2 -> AMP + L-Aspartyl-tRNA(Asn) + Diphosphate in the cytosol. Aspartyl-tRNA synthetase (Asn) (EC 6.1.1.23, 6.1.1.12), encoded by EBI_21705-t26_1-p1.

Amino sugar and nucleotide sugar metabolism
- Beta-D-Fructose 6-phosphate + L-Glutamine -> D-Glucosamine 6-phosphate + L-Glutamate in the cytosol. L-glutamine:D-fructose-6-phosphate isomerase (deaminating) (EC 2.6.1.16), encoded by EBI_24374-t26_1-p1.

Phosphate and sulfur
- 3 H2O + Hydrogen sulfide + 3 NADP+ -> 4 H+ + 3 NADPH + Sulfite in the cytosol. Sulfite reductase  NADPH2 (EC 1.8.1.2), encoded by EBI_26091-t26_1-p1.

Alanine and Aspartate Metabolism
- L-Aspartate + ATP + Ammonium -> AMP + L-Asparagine + H+ + Diphosphate in the cytosol. Asparagine synthetase (EC 6.3.1.1, 6.3.5.4), encoded by EBI_22109-t26_1-p1 or EBI_23070-t26_1-p1 or EBI_23699-t26_1-p1 or EBI_24743-t26_1-p1 or EBI_25168-t26_1-p1 or EBI_25239-t26_1-p1.

Threonine and Lysine Metabolism
- L-Allo-threonine + NADP+ -> L-2-Amino-3-oxobutanoate + H+ + NADPH in the cytosol. L-allo-threonine dehydrogenase (EC 1.1.1.381), encoded by EBI_25212-t26_1-p1.

Methylglyoxal Metabolism
- H2O + (R)-S-Lactoylglutathione -> Reduced glutathione + H+ + D-Lactate in the cytosol. Hydroxyacylglutathione hydrolase (EC 3.1.2.6), encoded by EBI_27240-t26_1-p1.

Fructose and mannose metabolism
- GTP + H+ + D-Mannose 1-phosphate -> GDP-D-mannose + Diphosphate in the cytosol. Mannose 1 phosphate guanylyltransferase (EC 2.7.7.13), encoded by EBI_24671-t26_1-p1.

Purine metabolism
- ATP + IDP -> ADP + ITP in the cytosol. Nucleoside diphosphate kinase  ATPIDP (EC 2.7.4.6), encoded by EBI_24673-t26_1-p1.

TCA cycle
- ATP + Bicarbonate + Pyruvate -> ADP + H+ + Oxaloacetate + Phosphate in the cytosol. Pyruvate carboxylase (EC 6.4.1.1), encoded by EBI_26951-t26_1-p1.

Aminosugar metabolism
- H2O + UDP-N-acetyl-D-glucosamine -> N-Acetyl-D-mannosamine + H+ + UDP in the cytosol. UDP-N-acetyl-D-glucosamine 2-epimerase (Hydrolysis) (EC 3.2.1.183, 5.1.3.14, 5.1.3.7), encoded by EBI_23619-t26_1-p1.

Carbohydrate Metabolism
- Arabino-3-hexulose-6-P -> D-Fructose 6-phosphate in the cytosol. Arabino-3-hexulose-6-P Isomerase, encoded by EBI_23111-t26_1-p1.

Quinone Biosynthesis
- 4-Hydroxybenzoate + All-trans-Octaprenyl diphosphate (5 repeating units) -> 3 Hexaprenyl 4 hydroxybenzoate + Diphosphate in the cytosol. HBZOPT6, encoded by EBI_23267-t26_1-p1.

Butanoate metabolism
- (R)-3-Hydroxybutanoate + NAD+ -> Acetoacetate + H+ + NADH in the cytosol. 3-HYDROXYBUTYRATE-DEHYDROGENASE-RXN (EC 1.1.1.30), encoded by EBI_21762-t26_1-p1.
- CO2 + H2O -> H+ + Bicarbonate in the cytosol. HCO3 equilibration reaction (EC 4.2.1.1), no gene assigned.

Selenoamino acid metabolism
- ATP + H2O + Selenomethionine -> Phosphate + Diphosphate + Se-Adenosylselenomethionine in the cytosol. Selenomethionine adenosyltransferase (EC 2.5.1.6), encoded by EBI_26579-t26_1-p1.

One carbon pool by folate
- Folate + H+ + NADPH -> 7,8-Dihydrofolate + NADP+ in the cytosol. Folate reductase (EC 1.5.1.3), encoded by EBI_22497-t26_1-p1.
- 7,8-Dihydrofolate + H+ + NADH -> NAD+ + 5,6,7,8-Tetrahydrofolate in the cytosol. Dihydrofolate reductase (NAD+) (EC 1.5.1.3), encoded by EBI_22497-t26_1-p1.

Anaplerotic Reactions
- H2O + Diphosphate -> H+ + 2 Phosphate in the cytosol. Inorganic diphosphatase (EC 3.6.1.1), encoded by EBI_27246-t26_1-p1.

Fatty Acid Degradation
- ATP + CoA + Tetradecanoate (n-C14:0) -> AMP + Diphosphate + Tetradecanoyl-CoA (n-C14:0CoA) in the cytosol. Fatty acid  CoA ligase  tetradecanoate, encoded by EBI_26133-t26_1-p1.

Translation
- 2 H+ + Alpha-D-Ribose 5-phosphate + Uracil -> H2O + Pseudouridine 5 phosphate C9H11N2O9P in the cytosol. Pseudouridylate synthase, encoded by EBI_25270-t26_1-p1.

Thiamin Biosynthesis
- L-Cysteine + 1-deoxy-D-xylulose + L-Tyrosine -> 4-Hydroxy-benzyl alcohol + 4-Methyl-5-(2-hydroxyethyl)-thiazole + CO2 + H2O + H+ + Ammonium + Pyruvate in the cytosol. THZSN, encoded by EBI_21708-t26_1-p1.

Redox Metabolism
- 2 H+ [cytosol] + Menaquinol 8 [cytosol] + 0.5 O2 [cytosol] -> H2O [cytosol] + 2 H+ [extracellular space] + Menaquinone 8 [cytosol]. CYTBD2, encoded by EBI_27106-t26_1-p1.

N-Glycan biosynthesis
- Dolichol phosphate C15H27O4P + GDP-D-mannose -> Dolichyl phosphate D mannose + GDP in the cytosol. Dolichyl-phosphate beta-D-mannosyltransferase, encoded by EBI_26419-t26_1-p1.

Alternate Carbon, Butanediol Metabolism
- R Acetoin + CoA + NAD+ -> Acetaldehyde + Acetyl-CoA + H+ + NADH in the cytosol. Acetoin dehydrogenase, encoded by EBI_23220-t26_1-p1.

Energy Metabolism
- 3 ADP [cytosol] + 10 H+ [extracellular space] + 3 Phosphate [cytosol] -> 3 ATP [cytosol] + 3 H2O [cytosol] + 7 H+ [cytosol]. ATP synthase (10 protons for three ATP), no gene assigned.
- Hydrogen [cytosol] + 2 H+ [cytosol] + Menaquinone 8 [cytosol] -> 2 H+ [extracellular space] + Menaquinol 8 [cytosol]. Hydrogenase (menaquinone8: 2 protons), no gene assigned.

ATP-driven transport
- L-Arginine [extracellular space] + ATP [cytosol] + H2O [cytosol] -> ADP [cytosol] + L-Arginine [cytosol] + H+ [cytosol] + Phosphate [cytosol]. L-arginine transport via ABC system (EC 3.6.3.21), no gene assigned.
- ATP [cytosol] + H2O [cytosol] + L-Lysine [extracellular space] -> ADP [cytosol] + H+ [cytosol] + L-Lysine [cytosol] + Phosphate [cytosol]. L-lysine transport via ABC system (EC 3.6.3.21), no gene assigned.

Phosphoglycerolipid metabolism
- CTP + H+ + 1-(9Z)-octadecenoyl,2-hexadecanoyl-sn-glycerol 3-phosphate -> CDP-1-(11Z)-octadecenoyl,2-hexadecanoyl-sn-glycerol + Diphosphate in the cytosol. CDP-diacylglycerol synthase (18:1(9Z)/16:0), no gene assigned.

Amino acids and related molecules
- Reduced glutathione + H2O -> Cys Gly + L-Glutamate in the extracellular space. Gamma glutamyltransferase (EC 3.4.19.13), no gene assigned.

Histidine metabolism
- ATP + Alpha-D-Ribose 5-phosphate -> AMP + H+ + 5-Phospho-alpha-D-ribose 1-diphosphate in the cytosol. Phosphoribosylpyrophosphate synthetase (EC 2.7.6.1), no gene assigned.

Alanine, aspartate and glutamate metabolism
- L-Aspartate + H+ -> L-Alanine + CO2 in the cytosol. Aspartate 4-decarboxylase (EC 4.1.1.12), no gene assigned.

Calvin cycle/Pentose phosphate pathway
- ATP + D-Ribulose 5-phosphate -> ADP + H+ + D-Ribulose 1,5-bisphosphate in the cytosol. Phosphoribulokinase (EC 2.7.1.19), no gene assigned.

Murein Recycling
- N-Acetyl-D-glucosamine + ATP -> N-Acetyl-D-glucosamine 6-phosphate + ADP + H+ in the cytosol. N-acetylglucosamine kinase (EC 2.7.1.59), no gene assigned.

UREA CYCLE
- H2O + 2 H+ + Urea -> CO2 + 2 Ammonium in the cytosol. Urease (EC 3.5.1.5), no gene assigned.

Glucan Metabolism
- Beta-1,3/1,4-glucan (Barley, n=6, Glc beta1->3,4 Glc) + 5 H2O -> 6 D-Glucose in the cytosol. Glucan hydrolysis by beta-1,4- and beta-1,3 glucosidase, no gene assigned.

Oxidoreduction of electron transfer metabolites
- 4.5 H+ [cytosol] + NADH [cytosol] + Ubiquinone-8 [cytosol] -> 3.5 H+ [extracellular space] + NAD+ [cytosol] + Ubiquinol-8 [cytosol]. NADH dehydrogenase (ubiquinone-8 & 3.5 protons) (EC 1.6.5.3), no gene assigned.